Drug metabolism - other enzymes in Bifidobacteriaceae bacterium NR017
Subsystem of 2021361.5 (emmamglass/bacterialvaginosis_interactions), a genome-scale metabolic model of Bifidobacteriaceae bacterium NR017. It holds 6 reactions and 5 genes.
The model file names no subsystems; reactions are grouped by the subsystem or pathway that their identifiers have in BiGG, VMH, KEGG or MetaCyc, so a group may be only a fragment of its pathway.
Gene identifiers with a prefix, such as gva:HMPREF0424_1133, appear to be sequence matches in KEGG and can belong to other species.

1. 6-Methylthiopurine 5'-Monophosphate Ribonucleotide:Diphosphate Phospho-D-Ribosyltransferase, EC 2.4.2.8
   PRPP + 6-Methylmercaptopurine ⇌ 6-Methylthioinosine-5'-monophosphate + PPi + H+  (cytosol)
   Genes: gva:HMPREF0424_1133

2. 6-Thioinosine 5'-Monophosphate:Diphosphate Phospho-D-Ribosyltransferase, EC 2.4.2.8
   Mercaptopurine + PRPP ⇌ 6-Thioinosine 5'-monophosphate + PPi + H+  (cytosol)
   Genes: gva:HMPREF0424_1133

3. 6-thioinosine 5'-monophosphate:NAD+ oxidoreductase, EC 1.1.1.205
   H2O + NAD + 6-Thioinosine 5'-monophosphate ⇌ 6-Thioxanthine 5'-monophosphate + NADH + H+  (cytosol)
   Genes: gva:HMPREF0424_0814 or gva:HMPREF0424_1082

4. 6-Thioxanthine 5'-Monophosphate:L-Glutamine Amido-Ligase (Amp-Forming), EC 6.3.5.2
   H2O + ATP + L-Glutamine + 6-Thioxanthine 5'-monophosphate ⇌ 6-Thioguanosine monophosphate + PPi + AMP + L-Glutamate + 3 H+  (cytosol)
   Genes: gva:HMPREF0424_0626

5. 6-Thioguanosine Monophosphate:Diphosphate Phospho-D-Ribosyltransferase, EC 2.4.2.8
   Thioguanine + PRPP ⇌ 6-Thioguanosine monophosphate + PPi + H+  (cytosol)
   Genes: gva:HMPREF0424_1133

6. 5-fluorouridine:phosphate alpha-D-ribosyltransferase, EC 2.4.2.3
   5-FU + Ribose 1-phosphate → 5-Fluorouridine + Phosphate  (cytosol)
   Genes: atm:ANT_25940